One subsystem of Escherichia coli str. K-12 substr. MG1655 (BT287/gem_fork), a genome-scale metabolic model of Escherichia coli: 20 reactions and 26 genes.

reaction | equation | compartment | EC | gene rule | PMID
Succinyl-diaminopimelate desuccinylase | H2O + N-Succinyl-LL-2,6-diaminoheptanedioate → LL-2,6-Diaminoheptanedioate + Succinate | cytosol | 3.5.1.18 | dapE [b2472] | -
Diaminopimelate epimerase | LL-2,6-Diaminoheptanedioate ⇌ Meso-2,6-Diaminoheptanedioate | cytosol | 5.1.1.7 | dapF [b3809] | -
Diaminopimelate decarboxylase | Meso-2,6-Diaminoheptanedioate + H+ → CO2 + L-Lysine | cytosol | 4.1.1.20 | lysA [b2838] | -
Lysine 2,3-aminomutase | L-Lysine ⇌ (3S)-3,6-Diaminohexanoate | cytosol | 5.4.3.2 | epmB [b4146] | -
Lysine decarboxylase | H+ + L-Lysine → 1,5-Diaminopentane + CO2 | cytosol | 4.1.1.18 | ldcC [b0186] or cadA [b4131] | -
Homoserine kinase | ATP + L-Homoserine → ADP + H+ + O-Phospho-L-homoserine | cytosol | 2.7.1.39 | thrB [b0003] | -
Threonine synthase | H2O + O-Phospho-L-homoserine → Phosphate + L-Threonine | cytosol | 4.2.3.1 | thrC [b0004] | -
Threonine aldolase | L-Threonine → Acetaldehyde + Glycine | cytosol | 4.1.2.48, 4.1.2.5 | glyA [b2551] or ltaE [b0870] | -
Succinyldiaminopimelate transaminase | 2-Oxoglutarate + N-Succinyl-LL-2,6-diaminoheptanedioate ⇌ L-Glutamate + N-Succinyl-2-L-amino-6-oxoheptanedioate | cytosol | 2.6.1.17 | gabT [b2662] or puuE [b1302] or argD [b3359] or astC [b1748] or serC [b0907] | -
Aspartate kinase | L-Aspartate + ATP ⇌ 4-Phospho-L-aspartate + ADP | cytosol | 2.7.2.4 | metL [b3940] or thrA [b0002] or lysC [b4024] | -
Aspartate-semialdehyde dehydrogenase | L-Aspartate 4-semialdehyde + NADP+ + Phosphate ⇌ 4-Phospho-L-aspartate + H+ + NADPH | cytosol | 1.2.1.11 | asd [b3433] | -
Homoserine dehydrogenase (NADPH) | L-Homoserine + NADP+ ⇌ L-Aspartate 4-semialdehyde + H+ + NADPH | cytosol | 1.1.1.3 | metL [b3940] or thrA [b0002] | -
Dihydrodipicolinate synthase | L-Aspartate 4-semialdehyde + Pyruvate → 2,3-Dihydrodipicolinate + 2 H2O + H+ | cytosol | - | dapA [b2478] | -
Dihydrodipicolinate reductase (NADPH) | 2,3-Dihydrodipicolinate + H+ + NADPH → NADP+ + 2,3,4,5-Tetrahydrodipicolinate | cytosol | 1.3.1.26 | dapB [b0031] | -
Tetrahydrodipicolinate succinylase | H2O + Succinyl-CoA + 2,3,4,5-Tetrahydrodipicolinate → CoA + N-Succinyl-2-L-amino-6-oxoheptanedioate | cytosol | 2.3.1.117 | dapD [b0166] | -
Phospho-L-threonine phosphatase (periplasmic) | H2O + L-Threonine O-3-phosphate → Phosphate + L-Threonine | periplasm | 3.1.3 | aphA [b4055] or phoA [b0383] | -
L-allo-Threonine Aldolase | L-Allo-threonine → Acetaldehyde + Glycine | cytosol | - | glyA [b2551] or ltaE [b0870] | -
L-allo-threonine dehydrogenase | L-Allo-threonine + NADP+ ⇌ L-2-Amino-3-oxobutanoate + H+ + NADPH | cytosol | 1.1.1.381 | ydfG [b1539] | -
L-2-amino-3-oxobutanoate decarboxylation (spontaneous) | L-2-Amino-3-oxobutanoate + H+ → Aminoacetone + CO2 | cytosol | 1.1.1.381 | none (spontaneous) | -
Aminopropanol dehydrogenase reversible | Aminoacetone + H+ + NADH ⇌ 1-Aminopropan-2-ol + NAD+ | cytosol | 1.1.1.75, 2.3.1.37 | gldA [b3945] | -

Subsystem: Threonine and Lysine Metabolism